# Toluene degradation - Sphingopyxis sp. BSN-002
KEGG pathway spbs00623
Organism: Sphingopyxis sp. BSN-002 (Prokaryotes > Bacteria > Alphaproteobacteria > Sphingopyxis)
The steps and any description are KEGG's general ones. This genome's genes are matched to them by orthology.
Class: Metabolism > Xenobiotics biodegradation and metabolism

Reactions:
* Benzyl alcohol => Benzaldehyde. Benzyl alcohol + NAD+ <=> Benzaldehyde + NADH + H+ (R01763, EC 1.1.1.90). Catalysed by aryl-alcohol dehydrogenase: L7H23_09435.
* 3-Chloro-2-methyldienelactone => 3-Chloro-2-methylmaleylacetate. 3-Chloro-2-methyldienelactone + H2O <=> 3-Chloro-2-methylmaleylacetate (R09220, EC 3.1.1.45). Catalysed by carboxymethylenebutenolidase: L7H23_00505, L7H23_10695, L7H23_12875.
* 2-Chloro-5-methyl-cis-dienelactone => 2-Chloro-5-methylmaleylacetate. 2-Chloro-5-methyl-cis-dienelactone + H2O <=> 2-Chloro-5-methylmaleylacetate (R09222, EC 3.1.1.45). Catalysed by carboxymethylenebutenolidase: L7H23_00505, L7H23_10695, L7H23_12875.
